pyridoxal 5'-phosphate salvage I in Edwardsiella ictaluri
Subsystem of Edwardsiella_ictaluri_Metacyc (JunGeng/Microbiota-D3), a genome-scale metabolic model of Edwardsiella ictaluri. It holds 3 reactions and 2 genes.

reaction | equation | compartment | EC | gene rule | PMID
PYRIDOXKIN-RXN: pyridoxal kinase | ATP + pyridoxal => ADP + H+ + pyridoxal 5'-phosphate | system | 2.7.1.35 | pdxY | -
PNPOXI-RXN: pyridoxine 5'-phosphate oxidase II;pyridoxine-5'-phosphate oxidase | oxygen + pyridoxine 5'-phosphate => hydrogen peroxide + pyridoxal 5'-phosphate | system | 1.4.3.5 | pdxH | -
PMPOXI-RXN: pyridoxamine 5'-phosphate oxidase;pyridoxine-5'-phosphate oxidase;pyridoxiamine 5'- phosphate oxidase | oxygen + pyridoxamine 5'-phosphate + H2O => ammonium + hydrogen peroxide + pyridoxal 5'-phosphate | system | 1.4.3.5 | pdxH | -